Geraniol degradation in Clostridioides difficile 630
Subsystem of Clostridium difficile 630 (csbl/Jenior_CdifficileGENRE_2021), a genome-scale metabolic model of Clostridioides difficile 630. It holds 4 reactions and 2 genes.
The model file names no subsystems; reactions are grouped by the subsystem or pathway that their identifiers have in BiGG, VMH, KEGG or MetaCyc, so a group may be only a fragment of its pathway.

1. rxn07875, EC 1.2.1.-, 1.2.1.86
   H2O + NAD + Geranial <-> NADH + 2 H+ + Geranic acid  (cytosol)
   Genes: 272563_._8_._peg_._3377

2. 3-hydroxy-3-(4-methylpent-3-en-1-yl)glutaryl-CoA acetate-lyase (7-methyl-3-oxooct-6-enoyl-CoA-forming), EC 4.1.3.26, 4.1.3.4
   3-Hydroxy-3-(4-methylpent-3-en-1-yl)glutaryl-CoA <-> Acetate + 7-Methyl-3-oxo-6-octenoyl-CoA  (cytosol)
   Genes: 272563_._8_._peg_._2355

3. rxn07876, EC 1.2.1.-
   H2O + NAD + (R)-(+)-Citronellal <-> NADH + 2 H+ + Citronellate  (cytosol)
   Genes: 272563_._8_._peg_._3377

4. rxn07885, EC 1.2.1.-
   H2O + NAD + (S)-(-)-Citronellal <-> NADH + 2 H+ + Citronellate  (cytosol)
   Genes: 272563_._8_._peg_._3377